Aminobenzoate degradation in Staphylococcus aureus (strain bovine RF122 / ET3-1)
Subsystem of Path2Models BMID000000140216, a genome-scale metabolic model of Staphylococcus aureus (strain bovine RF122 / ET3-1). It holds 5 reactions and 7 genes.
The model assigns no subsystems; reactions are grouped by the KEGG pathway of their KEGG reaction, so a group may be only a fragment of its pathway. Arrows are two-way because the pipeline did not curate directions.

- H2O + NADP(+) + benzene-1,2,4-triol <=> H(+) + hydroquinone + dioxygen + NADPH in the intracellular. R06851 (EC 1.14.13.-), encoded by SAB2181c. KEGG R06851.
- H2O + 4-nitrophenyl phosphate <=> H(+) + 4-nitrophenolate + phosphate in the intracellular. 4-Nitrophenyl phosphate phosphohydrolase (EC 3.1.3.1, 3.1.3.2, 3.1.3.41), encoded by SAB2386 or SAB2502 or SAB0795 or MetaCyc_GJVS_815_MONOMER. KEGG R03024.
- H2O + Benzoyl phosphate <=> 2 H(+) + benzoate + phosphate in the intracellular. Benzoyl phosphate phosphohydrolase (EC 3.6.1.7), encoded by SAB1260. KEGG R01421.
- CoA + 3-hydroxy-5- oxohexanoyl-CoA <=> acetyl-CoA(4-) + (S)-3-hydroxybutanoyl-CoA(4-) in the intracellular. R07833 (EC 2.3.1.-), encoded by SAB0743. KEGG R07833.
- H2O + crotonoyl-CoA(4-) <=> (S)-3-hydroxybutanoyl-CoA(4-) in the intracellular. (S)-3-Hydroxybutanoyl-CoA hydro-lyase (EC 4.2.1.-, 4.2.1.116, 4.2.1.17, 4.2.1.55), no gene assigned. KEGG R03026.